One subsystem of PlantSEED_Cre_mdl_imported_SEED_model (Fxe/biomodels), a genome-scale metabolic model of Chlamydomonas reinhardtii: 6 reactions.
The model file names no subsystems; reactions are grouped by the subsystem or pathway that their identifiers have in BiGG, VMH, KEGG or MetaCyc, so a group may be only a fragment of its pathway.

1. Hexadecanoic acid:fatty acid omega-hydroxylase, EC 1.14.-.-, 1.14.13.-
   Palmitate + H+ + NADPH + O2 => NADP + H2O + 16-Hydroxypalmitate  (cytosol_0)
   Genes: unknown gene

2. Hexadecanoic acid:fatty acid omega-hydroxylase, EC 1.14.-.-, 1.14.13.-
   Palmitate + O2 + H+ + NADPH => 16-Hydroxypalmitate + NADP + H2O  (endoplasmic_Reticulum_0)
   Genes: unknown gene

3. cis 9 10 epoxystearate NADPH oxygen oxidoreductase 18 hydroxylating, EC 1.14.-.-, 1.14.13.-
   8-(3-octyloxiran-2-yl)octanoate + O2 + H+ + NADPH => 18,9(10)-HEpSTA(1-) + H2O + NADP  (cytosol_0)
   Genes: unknown gene

4. cis 9 10 epoxystearate NADPH oxygen oxidoreductase 18 hydroxylating r0, EC 1.14.-.-, 1.14.13.-
   NADPH + 8-(3-octyloxiran-2-yl)octanoate + H+ + O2 => H2O + NADP + 18,9(10)-HEpSTA(1-)  (endoplasmic_Reticulum_0)
   Genes: unknown gene

5. 9,10-dihydroxystearate,NADPH:oxygen oxidoreductase (18-hydroxylating), EC 1.14.-.-, 1.14.13.-
   O2 + 9,10-Dihydroxystearic acid + NADPH + H+ => NADP + 9,10,18-Trihydroxystearate + H2O  (cytosol_0)
   Genes: unknown gene

6. 9,10-dihydroxystearate,NADPH:oxygen oxidoreductase (18-hydroxylating), EC 1.14.-.-, 1.14.13.-
   O2 + H+ + 9,10-Dihydroxystearic acid + NADPH => NADP + H2O + 9,10,18-Trihydroxystearate  (endoplasmic_Reticulum_0)
   Genes: unknown gene

Subsystem: Cutin, suberine and wax biosynthesis